Lactobacillus reuteri strain KLR2007 (Tjmoutinho/Lactobacillus): Fatty Acid Degradation
Organism: Limosilactobacillus reuteri
3 reactions and 5 genes.
The model file names no subsystems; reactions are grouped by the subsystem or pathway that their identifiers have in BiGG, VMH, KEGG or MetaCyc, so a group may be only a fragment of its pathway.

- NAD + (S)-3-Hydroxybutyryl-CoA <=> NADH + H+ + Acetoacetyl-CoA in the cytosol. (S)-3-Hydroxybutanoyl-CoA:NAD+ oxidoreductase (EC 1.1.1.211, 1.1.1.35), encoded by 1598_._298_._peg_._1288 or 1598_._298_._peg_._1288.
- 2 Acetyl-CoA <=> CoA + Acetoacetyl-CoA in the cytosol. Acetyl-CoA:acetyl-CoA C-acetyltransferase (EC 2.3.1.9), encoded by 1598_._298_._peg_._908 or 1598_._298_._peg_._908.
- NAD + 1-Alcohol <=> NADH + H+ + RCHO in the cytosol. primary_alcohol:NAD+ oxidoreductase (EC 1.1.1.1, 1.1.1.71), encoded by 1598_._298_._peg_._1959 or 1598_._298_._peg_._694 or 1598_._298_._peg_._992.